Central Metabolism in Streptococcus dysgalactiae subsp equisimilis AC 2713
Subsystem of EMBL GEMs Streptococcus dysgalactiae subsp equisimilis AC 2713, a genome-scale metabolic model of Streptococcus dysgalactiae subsp equisimilis AC 2713. It holds 3 reactions and 2 genes.
The model file names no subsystems; reactions are grouped by the subsystem or pathway that their identifiers have in BiGG, VMH, KEGG or MetaCyc, so a group may be only a fragment of its pathway.

1. Isobutyryl-CoA mutase, EC 5.4.99.13
   Butanoyl-CoA <-> Isobutyryl-CoA  (cytosol)

2. Inositol 2-dehydrogenase, EC 1.1.1.18
   Myo-Inositol + Nicotinamide adenine dinucleotide -> H+ + Nicotinamide adenine dinucleotide - reduced + 2-Inosose  (cytosol)
   Genes: WP_015057907.1

3. Pyruvate,phosphate dikinase., EC 2.7.9.1
   ATP + Phosphate + Pyruvate -> AMP + H+ + Phosphoenolpyruvate + Diphosphate  (cytosol)
   Genes: WP_015058015.1